Folate metabolism in Cutibacterium acnes HL063PA1
Subsystem of AGORA2 Cutibacterium acnes HL063PA1, a genome-scale metabolic model of Cutibacterium acnes HL063PA1, version 2.01. It holds 30 reactions and 31 genes.

reaction | equation | compartment | EC | gene rule | PMID
4-amino-4-deoxychorismate synthase | chorismate + L-glutamine → 4-amino-4-deoxychorismate + L-glutamate | cytosol | 2.6.1.85 | 765113.3.1056_21_22.peg or 765113.3.1056_21_22.peg | -
4-aminobenzoate synthase | 4-amino-4-deoxychorismate → 4-Aminobenzoate + H+ + Pyruvate | cytosol | 4.1.3.38 | 765113.3.281.peg | -
dihydropteroate synthase | 2-Amino-4-hydroxy-6-hydroxymethyl-7,8-dihydropteridine + 4-Aminobenzoate → Dihydropteroate + H2O | cytosol | 2.5.1.15 | (HMPREF9611_RS07650 or WP_002517047.1) or WP_002516846.1 | -
dihydrofolate synthase | ATP + Dihydropteroate + L-glutamate → ADP + 7,8-Dihydrofolate + H+ + phosphate | cytosol | 6.3.2.12 | 765113.3.1638_11_19.peg | -
dihydrofolate reductase | 7,8-Dihydrofolate + NADP+ ⇌ Folate + NADPH | cytosol | 1.5.1.3 | HMPREF9611_RS09900 | -
Dihydrofolate Reductase | 7,8-Dihydrofolate + H+ + NADPH ⇌ NADP+ + 5,6,7,8-Tetrahydrofolate | cytosol | 1.5.1.3 | 765113.3.258_12.peg | -
5-Formyltetrahydrofolate:L-glutamate N-formiminotransferase | 5-formyltetrahydrofolate(2-) + L-glutamate ⇌ H+ + N-Formyl-L-glutamate + 5,6,7,8-Tetrahydrofolate | cytosol | - | HMPREF9611_RS0111520 or WP_002516783.1 | -
TetrahydrofolateL-glutamate gamma-ligase (ADP-forming) | ATP + L-glutamate + 5,6,7,8-Tetrahydrofolate → ADP + H+ + phosphate + Tetrahydrofolyl-[Glu](2) | cytosol | 6.3.2.17 | 765113.3.1638_11_19.peg | -
Formate-Tetrahydrofolate Ligase | ATP + Formate + 5,6,7,8-Tetrahydrofolate → 10-Formyltetrahydrofolate + ADP + phosphate | cytosol | 6.3.2.17 | WP_032496964.1 or HMPREF9611_RS08750 | -
Folylpolyglutamate Synthetase (10Fthf) | 10-Formyltetrahydrofolate + ATP + 4 L-glutamate → 10-formyltetrahydrofolate-[Glu](5) + ADP + 3 H2O + H+ + phosphate | cytosol | 6.3.2.17 | HMPREF9611_RS03500 and HMPREF9611_RS03500 | -
formyltetrahydrofolate deformylase | 10-Formyltetrahydrofolate + H2O → Formate + H+ + 5,6,7,8-Tetrahydrofolate | cytosol | 3.5.1.10 | WP_002516034.1 or HMPREF9611_RS00630 | -
Glutamate formiminotransferase (EC 2.1.2.5) @ Glutamate formyltransferase | 5-Formiminotetrahydrofolate + L-glutamate ⇌ N-Formimidoyl-L-glutamate + H+ + 5,6,7,8-Tetrahydrofolate | cytosol | 2.1.2.5 | HMPREF9611_RS0111520 or WP_002516783.1 | -
Glycine Cleavage System | Glycine + NAD+ + 5,6,7,8-Tetrahydrofolate → CO2 + 5,10-Methylenetetrahydrofolate + NADH + Ammonium | cytosol | 2.1.2.10 | HMPREF9611_RS00595 or WP_002515979.1 | -
methylenetetrahydrofolate reductase NADPH2 | 5-Methyltetrahydrofolate + NADP+ ⇌ 2 H+ + 5,10-Methylenetetrahydrofolate + NADPH | cytosol | 1.5.1.20 | HMPREF9611_RS03900 | -
Methylenetetrahydrofolate Dehydrogenase (NADP) | 5,10-Methylenetetrahydrofolate + NADP+ ⇌ 5,10-Methenyltetrahydrofolate + NADPH | cytosol | 1.5.1.5 | HMPREF9611_RS00615 and HMPREF9611_RS00615 | -
aminomethyltransferase | 5-formyltetrahydrofolate(2-) + H+ ⇌ H2O + 5,10-Methenyltetrahydrofolate | cytosol | - | WP_002515979.1 or HMPREF9611_RS00595 | -
Methenyltetrahydrofolate Cyclohydrolase | H2O + 5,10-Methenyltetrahydrofolate ⇌ 10-Formyltetrahydrofolate + H+ | cytosol | 3.5.4.9 | (WP_032496964.1 or HMPREF9611_RS08750) or (HMPREF9611_RS00615 and HMPREF9611_RS00615) | -
rxn03005 | N2-Formyl-N1-(5-phospho-D-ribosyl)glycinamide + 2 H+ + 5,6,7,8-Tetrahydrofolate ⇌ N1-(5-Phospho-D-ribosyl)glycinamide + H2O + 5,10-Methenyltetrahydrofolate | cytosol | - | WP_002515979.1 or HMPREF9611_RS00595 | -
dihydropteroate synthase | 2-Amino-4-hydroxy-6-hydroxymethyl-7,8-dihydropteridine diphosphate + 4-Aminobenzoate → Dihydropteroate + Diphosphate | cytosol | 2.5.1.15 | 765113.3.745.peg | -
alkaline phosphatase (Dihydroneopterin) | 7,8-dihydroneopterin 3-triphosphate(4-) + 3 H2O → Dihydroneopterin + 2 H+ + 3 phosphate | cytosol | 3.1.3.1 | WP_002515785.1 or WP_002513310.1 or WP_002515873.1 or WP_002515940.1 | -
dihydroneopterin aldolase | Dihydroneopterin → 2-Amino-4-hydroxy-6-hydroxymethyl-7,8-dihydropteridine + glycolaldehyde | cytosol | 4.1.2.25 | 765113.3.746_7.peg | -
2-amino-4-hydroxy-6-hydroxymethyldihydropteridine diphosphokinase | 2-Amino-4-hydroxy-6-hydroxymethyl-7,8-dihydropteridine + ATP → 2-Amino-4-hydroxy-6-hydroxymethyl-7,8-dihydropteridine diphosphate + AMP + H+ | cytosol | 2.7.6.3 | 765113.3.747.peg | -
Meso-diaminopimelate D-dehydrogenase | meso-2,6-Diaminoheptanedioate + H2O + NADP+ ⇌ H+ + L-2-Amino-6-oxopimelate + NADPH + Ammonium | cytosol | 1.4.1.16 | 765113.3.2082.peg | -
Dihydroneopterin triphosphate pyrophosphatase | 7,8-dihydroneopterin 3-triphosphate(4-) + H2O → Dihydroneopterin monophosphate + H+ + Diphosphate | cytosol | 3.6.1.- | - | -
Dihydroneopterin monophosphate dephosphorylase | Dihydroneopterin monophosphate + H2O → Dihydroneopterin + phosphate | cytosol | 3.6.1.- | - | -
5-Formethyltetrahydrofolate Cyclo-Ligase | 5-formyltetrahydrofolate(2-) + ATP → ADP + 5,10-Methenyltetrahydrofolate + phosphate | cytosol | 6.3.3.2 | (HMPREF9611_RS06630 or WP_002516638.1) or HMPREF9611_RS09420 | -
GTP 7, 8-8, 9-Dihydrolase | GTP + H2O → Formamidopyrimidine nucleoside triphosphate | cytosol | 3.5.4.16 | HMPREF9611_RS07685 | -
Formamidopyrimidine Nucleoside Triphosphate 7, 8-8, 9-Dihydrolase | Formamidopyrimidine nucleoside triphosphate + H2O → 2,5-Diaminopyrimidine nucleoside triphosphate + Formate + H+ | cytosol | 3.5.4.16 | HMPREF9611_RS07685 | -
GTP 7, 8-8, 9-Dihydrolase | 2,5-Diaminopyrimidine nucleoside triphosphate → 2,5-Diamino-6-(5-triphosphoryl-3,4-trihydroxy-2-oxopentyl)- amino-4-oxopyrimidine | cytosol | 3.5.4.16 | HMPREF9611_RS07685 | -
2-Amino-4-Hydroxy-6- (Erythro-1, 2, 3-Trihydroxypropyl) Dihydropteridine Triphosphate 7, 8-8, 9-Dihydrolase | 7,8-dihydroneopterin 3-triphosphate(4-) + H2O → 2,5-Diamino-6-(5-triphosphoryl-3,4-trihydroxy-2-oxopentyl)- amino-4-oxopyrimidine | cytosol | 3.5.4.16 | HMPREF9611_RS07685 | -